# Cardiolipin Biosynthesis CL(15:1(11Z)/15:1(11Z)/15:1(11Z)/25:1(9Z)) (PW011811)

Organism: Saccharomyces cerevisiae S288C
Source: YMDB

## Proteins
Probable 1-acyl-sn-glycerol-3-phosphate acyltransferase (SLC1, YDL052C, P33333); Glycerol-3-phosphate O-acyltransferase 1 (GPT1, YBL011W, P32784); Glycerol-3-phosphate O-acyltransferase 2 (GPT2, YKR067W, P36148); Lysophospholipid acyltransferase (ALE1, YOR175C, Q08548); CDP-diacylglycerol--glycerol-3-phosphate 3-phosphatidyltransferase (PGS1, YCL004W, P25578); Phosphatidate cytidylyltransferase (CDS1, YBR029C, P38221); Cardiolipin synthase (CRD1, YDL142C, Q07560); Lipase 5 (TGL5, YOR081C, Q12043); Lipase 4 (TGL4, YKR089C, P36165); Phosphatidylglycerophosphatase GEP4, mitochondrial (GEP4, YHR100C, P38812); Taz1p (N1NWI7); Cld1p (N1P9W4); Mitochondrial distribution and morphology protein 35 (MDM35, YKL053C-A, O60200); Mitochondrial distribution and morphology protein 10 (MDM10, YAL010C, P18409); Maintenance of mitochondrial morphology protein 1 (MMM1, YLL006W, P41800); Mitochondrial distribution and morphology protein 34 (MDM34, YGL219C, P53083); Phosphatidate cytidylyltransferase, mitochondrial (TAM41, YGR046W, P53230); Protein UPS1, mitochondrial (UPS1, YLR193C, Q05776); Lysophosphatidic acid:oleoyl-CoA acyltransferase 1 (LOA1, YPR139C, Q06508); Mitochondrial distribution and morphology protein 12 (MDM12, YOL009C, Q92328)

## Metabolites
Coenzyme A; Glycerol 3-phosphate; Pyrophosphate; LPA(16:0/0:0); Cytidine triphosphate; Palmityl-CoA; Dihydroxyacetone phosphate; Cytidine monophosphate; NADPH; NADP; hexadec-2-enoyl-CoA; palmitoyl-CoA; hydron; water; phosphate; PA(16:0/16:1(9Z)); CL(15:1(11Z)/15:1(11Z)/15:1(11Z)/25:1(9Z)); 1-MLCL(0:0/16:0/16:0/16:0); 2-MLCL(16:0/16:0/16:0/0:0); CDP-DG(15:1(11Z)/15:1(11Z)); CDP-DG(15:1(11Z)/25:1(9Z)); PA(15:1(11Z)/15:1(11Z)); PGP(15:1(11Z)/15:1(11Z)); PG(15:1(11Z)/15:1(11Z)); Glycerone phosphate

## Reactions of these enzymes among the pathway's metabolites
1. PA(15:1(11Z)/15:1(11Z)) + Hydrogen Ion + Cytidine triphosphate => Pyrophosphate + CDP-DG(15:1(11Z)/15:1(11Z)); enzyme: Phosphatidate cytidylyltransferase (CDS1), Phosphatidate cytidylyltransferase, mitochondrial (TAM41)
2. CDP-DG(15:1(11Z)/15:1(11Z)) + Glycerol 3-phosphate => PGP(15:1(11Z)/15:1(11Z)) + Hydrogen Ion + Cytidine monophosphate; enzyme: CDP-diacylglycerol--glycerol-3-phosphate 3-phosphatidyltransferase (PGS1)
3. PGP(15:1(11Z)/15:1(11Z)) + Water => Phosphate + PG(15:1(11Z)/15:1(11Z)); enzyme: Phosphatidylglycerophosphatase GEP4, mitochondrial (GEP4)
4. PG(15:1(11Z)/15:1(11Z)) + CDP-DG(15:1(11Z)/25:1(9Z)) => Cytidine monophosphate + Hydrogen Ion + CL(15:1(11Z)/15:1(11Z)/15:1(11Z)/25:1(9Z)); enzyme: Cardiolipin synthase (CRD1)
5. CL(15:1(11Z)/15:1(11Z)/15:1(11Z)/25:1(9Z)) => 1-MLCL(0:0/16:0/16:0/16:0); enzyme: Cld1p (N1P9W4)
6. 2-MLCL(16:0/16:0/16:0/0:0) => CL(15:1(11Z)/15:1(11Z)/15:1(11Z)/25:1(9Z)); enzyme: Taz1p (N1NWI7)